One subsystem of KBase model GCF_000418365.1, a genome-scale metabolic model of Corynebacterium terpenotabidum Y-11: 7 reactions and 6 genes.
The model file names no subsystems; reactions are grouped by the subsystem or pathway that their identifiers have in BiGG, VMH, KEGG or MetaCyc, so a group may be only a fragment of its pathway.

1. UDP-N-acetylmuramate:NADP+ oxidoreductase, EC 1.1.1.158, 1.3.1.98
   NADP + UDP-MurNAc <-> NADPH + H+ + UDP-N-acetylglucosamine enolpyruvate  (cytosol)
   Genes: A606_RS10425

2. Phosphoenolpyruvate:UDP-N-acetyl-D-glucosamine 1-carboxyvinyl-transferase, EC 2.5.1.7
   UDP-N-acetylglucosamine + Phosphoenolpyruvate <-> Phosphate + UDP-N-acetylglucosamine enolpyruvate  (cytosol)
   Genes: A606_RS02760

3. chitobiose N-acetylglucosaminohydrolase, EC 3.2.1.52
   H2O + Chitobiose -> 2 N-Acetyl-D-glucosamine  (cytosol)
   Genes: A606_RS01270

4. Acetyl-CoA:D-glucosamine-1-phosphate N-acetyltransferase, EC 2.3.1.157
   Acetyl-CoA + D-Glucosamine1-phosphate -> CoA + H+ + N-Acetyl-D-glucosamine1-phosphate  (cytosol)
   Genes: A606_RS08280

5. UTP:N-acetyl-alpha-D-glucosamine-1-phosphate uridylyltransferase, EC 2.7.7.23
   UTP + N-Acetyl-D-glucosamine1-phosphate <-> PPi + UDP-N-acetylglucosamine  (cytosol)
   Genes: A606_RS08280

6. UDP-N-acetyl-D-glucosamine 4-epimerase, EC 5.1.3.2, 5.1.3.7
   UDP-N-acetylglucosamine <-> UDP-N-acetyl-D-galactosamine  (cytosol)
   Genes: A606_RS06515

7. D-Glucosamine 1-phosphate 1,6-phosphomutase, EC 5.4.2.10
   D-Glucosamine1-phosphate <-> D-Glucosamine phosphate  (cytosol)
   Genes: A606_RS09565

Genes: A606_RS06515, A606_RS10425, A606_RS02760, A606_RS01270, A606_RS08280, A606_RS09565

Subsystem: Amino sugar and nucleotide sugar metabolism